AGORA2 Escherichia coli O111 H8 str CVM9634: Galactose metabolism
Organism: Escherichia coli O111 H8 str CVM9634
11 reactions and 11 genes.

- D-Galactonate -> 2-Dehydro-3-deoxy-D-galactonate + Water in the cytosol. galactonate dehydratase (EC 4.2.1.6), encoded by BC62_RS23270.
- 2-Dehydro-3-deoxy-D-galactonate + ATP -> 2-Dehydro-3-deoxy-D-galactonate 6-phosphate + ADP + proton in the cytosol. 2-dehydro-3-deoxygalactonokinase (EC 2.7.1.58), encoded by BC62_RS23260.
- 2-Dehydro-3-deoxy-D-galactonate 6-phosphate <-> Glyceraldehyde 3-phosphate + Pyruvate in the cytosol. 2-dehydro-3-deoxy-6-phosphogalactonate aldolase (EC 4.1.2.21), encoded by BC62_RS23265.
- D-Tagatose 1,6-biphosphate <-> Dihydroxyacetone phosphate + Glyceraldehyde 3-phosphate in the cytosol. Tagatose-bisphosphate aldolase (EC 4.1.2.40), encoded by BC62_RS11040.
- Galactitol 1-phosphate + Nicotinamide adenine dinucleotide <-> proton + Nicotinamide adenine dinucleotide - reduced + D-Tagatose 6-phosphate in the cytosol. Galactitol-1-phosphate dehydrogenase (EC 1.1.1.251), encoded by BC62_RS15605.
- Water + Lactose -> D-Galactose + D-glucose in the cytosol. b-galactosidase (EC 3.2.1.23), encoded by BC62_RS10570.
- ATP + D-Galactose -> ADP + D-galactopyranose 1-phosphate + proton in the cytosol. Galactokinase (EC 2.7.1.6), encoded by BC62_RS26205.
- D-galactopyranose 1-phosphate + proton + UTP <-> Diphosphate + UDP-D-galactose(2-) in the cytosol. Galactose-1-Phosphate Uridylyltransferase (EC 2.7.7.10, 2.7.7.64), encoded by BC62_RS26210.
- UDPglucose <-> UDP-D-galactose(2-) in the cytosol. UDPglucose 4-Epimerase (EC 5.1.3.2), encoded by BC62_RS26215.
- D-galactopyranose 1-phosphate + UDPglucose <-> D-Glucose 1-phosphate + UDP-D-galactose(2-) in the cytosol. UDPglucose-Hexose-1-Phosphate Uridylyltransferase (EC 2.7.7.12), no gene assigned.
- D-Glucose 1-phosphate + proton + UTP <-> Diphosphate + UDPglucose in the cytosol. UTP-Glucose-1-Phosphate Uridylyltransferase (EC 2.7.7.9), encoded by BC62_RS16910 or BC62_RS20945.